A KEGG organism pathway
Organism: Francisella tularensis subsp. tularensis WY96-3418 (Prokaryotes > Bacteria > other Gammaproteobacteria > Francisella)
The steps and any description are KEGG's general ones. This genome's genes are matched to them by orthology.

Reaction sequence 1:
(1) ADP => dADP. dADP + Thioredoxin disulfide + H2O <=> Thioredoxin + ADP (R02017, EC 1.17.4.1). Catalysed by ribonucleoside-diphosphate reductase alpha chain: nrdA (FTW_1008); ribonucleoside-diphosphate reductase beta chain: FTW_1010.
(2) dADP <=> dATP. ATP + dADP <=> ADP + dATP (R01137, EC 2.7.4.6). Catalysed by nucleoside-diphosphate kinase: ndk (FTW_1707).
(3) New starting compound: GDP => dGDP. dGDP + Thioredoxin disulfide + H2O <=> GDP + Thioredoxin (R02019, EC 1.17.4.1). Catalysed by ribonucleoside-diphosphate reductase alpha chain: nrdA; ribonucleoside-diphosphate reductase beta chain: FTW_1010.
(4) dGDP <=> dGTP. ATP + dGDP <=> ADP + dGTP (R01857, EC 2.7.4.6). Catalysed by nucleoside-diphosphate kinase: ndk.
(5) New starting compound: CDP => dCDP. dCDP + Thioredoxin disulfide + H2O <=> Thioredoxin + CDP (R02024, EC 1.17.4.1). Catalysed by ribonucleoside-diphosphate reductase alpha chain: nrdA; ribonucleoside-diphosphate reductase beta chain: FTW_1010.
(6) dCDP <=> dCTP. ATP + dCDP <=> ADP + dCTP (R02326, EC 2.7.4.6). Catalysed by nucleoside-diphosphate kinase: ndk.
(7) New starting compound: UDP <=> dUDP. dUDP + Thioredoxin disulfide + H2O <=> Thioredoxin + UDP (R02018, EC 1.17.4.1). Catalysed by ribonucleoside-diphosphate reductase alpha chain: nrdA; ribonucleoside-diphosphate reductase beta chain: FTW_1010.
(8) dUDP <=> dUTP. ATP + dUDP <=> ADP + dUTP (R02331, EC 2.7.4.6). Catalysed by nucleoside-diphosphate kinase: ndk.

Reaction sequence 2:
(1) UDP <=> dUDP. Reaction R02018 (nrdA, FTW_1010), as in step 7 of reaction sequence 1.
(2) dUDP <=> dUTP. Reaction R02331 (ndk), as in step 8 of reaction sequence 1.
(3) dUTP => dUMP. dUTP + H2O <=> dUMP + Diphosphate (R02100, EC 3.6.1.23). Catalysed by dUTP diphosphatase: dut (FTW_1763).
(4) dUMP => dTMP. dUMP + 5,10-Methylenetetrahydrofolate <=> Dihydrofolate + dTMP (R02101, EC 2.1.1.45). Catalysed by thymidylate synthase: thyA (FTW_0717).
(5) dTMP => dTDP. ATP + dTMP <=> ADP + dTDP (R02094, EC 2.7.4.9). Catalysed by dTMP kinase: tmk (FTW_0202).
(6) dTDP <=> dTTP. ATP + dTDP <=> ADP + dTTP (R02093, EC 2.7.4.6). Catalysed by nucleoside-diphosphate kinase: ndk.

Reaction sequence 3:
(1) IMP => Xanthosine 5'-phosphate. IMP + NAD+ + H2O <=> Xanthosine 5'-phosphate + NADH + H+ (R01130, EC 1.1.1.205). Catalysed by IMP dehydrogenase: guaB (FTW_1483).
(2) Xanthosine 5'-phosphate => GMP. ATP + Xanthosine 5'-phosphate + Ammonia <=> AMP + Diphosphate + GMP (R01230, EC 6.3.5.2). Catalysed by GMP synthase (glutamine-hydrolysing): guaA (FTW_0926). Alternatively: ATP + Xanthosine 5'-phosphate + L-Glutamine + H2O <=> AMP + Diphosphate + GMP + L-Glutamate (R01231, EC 6.3.5.2). Catalysed by GMP synthase (glutamine-hydrolysing): guaA.
(3) GMP <=> GDP. ATP + GMP <=> ADP + GDP (R00332, EC 2.7.4.8). Catalysed by guanylate kinase: gmk (FTW_0628).
(4) GDP <=> GTP. ATP + GDP <=> ADP + GTP (R00330, EC 2.7.4.6). Catalysed by nucleoside-diphosphate kinase: ndk.

Reaction sequence 4:
(1) UMP <=> UDP. ATP + UMP <=> ADP + UDP (R00158, EC 2.7.4.22). Catalysed by uridylate kinase: pyrH (FTW_1767).
(2) UDP <=> UTP. ATP + UDP <=> ADP + UTP (R00156, EC 2.7.4.6). Catalysed by nucleoside-diphosphate kinase: ndk.
(3) UTP => CTP. ATP + UTP + Ammonia <=> ADP + Orthophosphate + CTP (R00571, EC 6.3.4.2). Catalysed by CTP synthase: pyrG (FTW_1708). Alternatively: ATP + UTP + L-Glutamine + H2O <=> ADP + Orthophosphate + CTP + L-Glutamate (R00573, EC 6.3.4.2). Catalysed by CTP synthase: pyrG.
(4) CTP <=> CDP. ATP + CDP <=> ADP + CTP (R00570, EC 2.7.4.6). Catalysed by nucleoside-diphosphate kinase: ndk.

Reaction sequence 5:
(1) IMP => N6-(1,2-Dicarboxyethyl)-AMP. GTP + IMP + L-Aspartate <=> GDP + Orthophosphate + N6-(1,2-Dicarboxyethyl)-AMP (R01135, EC 6.3.4.4). Catalysed by adenylosuccinate synthase: purA (FTW_1884).
(2) N6-(1,2-Dicarboxyethyl)-AMP => AMP. N6-(1,2-Dicarboxyethyl)-AMP <=> Fumarate + AMP (R01083, EC 4.3.2.2). Catalysed by adenylosuccinate lyase: purB (FTW_0089).
(3) AMP <=> ADP. ATP + AMP <=> 2 ADP (R00127, EC 2.7.4.3). Catalysed by adenylate kinase: adk (FTW_1200).
(4) ADP <=> ATP. ATP + NDP <=> ADP + Nucleoside triphosphate (R00331, EC 2.7.4.6). Catalysed by nucleoside-diphosphate kinase: ndk.

Further reactions:
* Adenosine => Inosine. Adenosine + H2O <=> Inosine + Ammonia (R01560, EC 3.5.4.4). Catalysed by purine-nucleoside/S-methyl-5'-thioadenosine phosphorylase / adenosine deaminase: FTW_1120.
* Inosine <=> Hypoxanthine. Inosine + Orthophosphate <=> Hypoxanthine + alpha-D-Ribose 1-phosphate (R01863, EC 2.4.2.1). Catalysed by purine-nucleoside phosphorylase: deoD (FTW_1473); purine-nucleoside/S-methyl-5'-thioadenosine phosphorylase / adenosine deaminase: FTW_1120.
* Guanosine <=> Guanine. Guanosine + Orthophosphate <=> Guanine + alpha-D-Ribose 1-phosphate (R02147, EC 2.4.2.1). Catalysed by purine-nucleoside phosphorylase: deoD; purine-nucleoside/S-methyl-5'-thioadenosine phosphorylase / adenosine deaminase: FTW_1120.
* Adenine <=> AMP. AMP + Diphosphate <=> Adenine + 5-Phospho-alpha-D-ribose 1-diphosphate (R00190, EC 2.4.2.7). Catalysed by adenine phosphoribosyltransferase: apt (FTW_0154).
* Adenine => Hypoxanthine. Adenine + H2O <=> Hypoxanthine + Ammonia (R01244, EC 3.5.4.2). Catalysed by adenine deaminase: add (FTW_0833).
* Hypoxanthine => IMP. IMP + Diphosphate <=> Hypoxanthine + 5-Phospho-alpha-D-ribose 1-diphosphate (R01132, EC 2.4.2.8). Catalysed by hypoxanthine phosphoribosyltransferase: hpt (FTW_1883).
* dGTP => Deoxyguanosine. dGTP + H2O <=> Deoxyguanosine + Triphosphate (R01856, EC 3.1.5.1). Catalysed by dGTPase: dgt (FTW_1519).
* Deoxyguanosine <=> Guanine. Deoxyguanosine + Orthophosphate <=> Guanine + 2-Deoxy-D-ribose 1-phosphate (R01969, EC 2.4.2.1). Catalysed by purine-nucleoside phosphorylase: deoD.
* Guanine => GMP. GMP + Diphosphate <=> Guanine + 5-Phospho-alpha-D-ribose 1-diphosphate (R01229, EC 2.4.2.8). Catalysed by hypoxanthine phosphoribosyltransferase: hpt.
* dGMP <=> dGDP. ATP + dGMP <=> ADP + dGDP (R02090, EC 2.7.4.8). Catalysed by guanylate kinase: gmk.
* Uracil => UMP. UMP + Diphosphate <=> Uracil + 5-Phospho-alpha-D-ribose 1-diphosphate (R00966, EC 2.4.2.9). Catalysed by uracil phosphoribosyltransferase: upp (FTW_1524).
* Uridine => UMP. ATP + Uridine <=> ADP + UMP (R00964, EC 2.7.1.48). Catalysed by uridine kinase: udk (FTW_1541).
* Uridine => UMP. GTP + Uridine <=> GDP + UMP (R00968, EC 2.7.1.48). Catalysed by uridine kinase: udk.
* Uridine <=> Uracil. Uridine + Orthophosphate <=> Uracil + alpha-D-Ribose 1-phosphate (R01876, EC 2.4.2.3). Catalysed by uridine phosphorylase: FTW_1492.
* Cytidine => CMP. ATP + Cytidine <=> ADP + CMP (R00513, EC 2.7.1.48). Catalysed by uridine kinase: udk.
* CMP <=> CDP. ATP + CMP <=> ADP + CDP (R00512, EC 2.7.4.25). Catalysed by CMP/dCMP kinase: cmk (FTW_0981).
* Cytidine => CMP. GTP + Cytidine <=> GDP + CMP (R00517, EC 2.7.1.48). Catalysed by uridine kinase: udk.
* Cytidine => Uridine. Cytidine + H2O <=> Uridine + Ammonia (R01878, EC 3.5.4.5). Catalysed by cytidine deaminase: cdd (FTW_1493).
* dUMP => dUDP. ATP + dUMP <=> ADP + dUDP (R02098, EC 2.7.4.9). Catalysed by dTMP kinase: tmk.
* Deoxyuridine => dUMP. ATP + Deoxyuridine <=> ADP + dUMP (R02099, EC 2.7.1.21). Catalysed by thymidine kinase: tdk (FTW_1107).
* dCMP <=> dCDP. ATP + dCMP <=> ADP + dCDP (R01665, EC 2.7.4.25). Catalysed by CMP/dCMP kinase: cmk.
* Deoxycytidine => Deoxyuridine. Deoxycytidine + H2O <=> Deoxyuridine + Ammonia (R02485, EC 3.5.4.5). Catalysed by cytidine deaminase: cdd.
* dCTP => dUTP. dCTP + H2O <=> dUTP + Ammonia (R02325, EC 3.5.4.13). Catalysed by dCTP deaminase: dcd (FTW_0900).
* Thymidine => dTMP. ATP + Thymidine <=> ADP + dTMP (R01567, EC 2.7.1.21). Catalysed by thymidine kinase: tdk.
* Adenosine <=> Adenine. Adenosine + Orthophosphate <=> Adenine + alpha-D-Ribose 1-phosphate (R01561, EC 2.4.2.1). Catalysed by purine-nucleoside phosphorylase: deoD; purine-nucleoside/S-methyl-5'-thioadenosine phosphorylase / adenosine deaminase: FTW_1120.
* Xanthine => Xanthosine 5'-phosphate. Xanthosine 5'-phosphate + Diphosphate <=> Xanthine + 5-Phospho-alpha-D-ribose 1-diphosphate (R02142, EC 2.4.2.8). Catalysed by hypoxanthine phosphoribosyltransferase: hpt.
* Xanthosine <=> Xanthine. Xanthosine + Orthophosphate <=> Xanthine + alpha-D-Ribose 1-phosphate (R02297, EC 2.4.2.1). Catalysed by purine-nucleoside phosphorylase: deoD.
* XTP => Xanthosine 5'-phosphate. XTP + H2O <=> Xanthosine 5'-phosphate + Diphosphate (R02720, EC 3.6.1.66). Catalysed by XTP/dITP diphosphohydrolase: FTW_0367.
* dIDP <=> dITP. ATP + dIDP <=> ADP + dITP (R03530, EC 2.7.4.6). Catalysed by nucleoside-diphosphate kinase: ndk.
* dITP => 2'-Deoxyinosine 5'-phosphate. dITP + H2O <=> 2'-Deoxyinosine 5'-phosphate + Diphosphate (R03531, EC 3.6.1.66). Catalysed by XTP/dITP diphosphohydrolase: FTW_0367.
* Deoxyinosine <=> Hypoxanthine. Deoxyinosine + Orthophosphate <=> Hypoxanthine + 2-Deoxy-D-ribose 1-phosphate (R02748, EC 2.4.2.1). Catalysed by purine-nucleoside phosphorylase: deoD.
* IDP <=> ITP. ATP + IDP <=> ADP + ITP (R00722, EC 2.7.4.6). Catalysed by nucleoside-diphosphate kinase: ndk.
* dAMP <=> dADP. ATP + dAMP <=> ADP + dADP (R01547, EC 2.7.4.3). Catalysed by adenylate kinase: adk.
* Deoxyadenosine <=> Adenine. Deoxyadenosine + Orthophosphate <=> Adenine + 2-Deoxy-D-ribose 1-phosphate (R02557, EC 2.4.2.1). Catalysed by purine-nucleoside phosphorylase: deoD.

The pathway described above: Nucleotide metabolism - Francisella tularensis subsp. tularensis WY96-3418
KEGG pathway ftw01232
Class: Pathway map

Modules complete in this genome:
* Adenine ribonucleotide biosynthesis, IMP => ADP,ATP (M00049)
* Guanine ribonucleotide biosynthesis, IMP => GDP,GTP (M00050)
* Pyrimidine ribonucleotide biosynthesis, UMP => UDP/UTP,CDP/CTP (M00052)
* Deoxyribonucleotide biosynthesis, ADP/GDP/CDP/UDP => dATP/dGTP/dCTP/dUTP (M00053)
* Pyrimidine deoxyribonucleotide biosynthesis, UDP => dTTP (M00938)
